One subsystem of . (ModelSEED/MicrobiomeNotebooks), a genome-scale metabolic model of Bacteroides ovatus ATCC 8483: 10 reactions and 42 genes.
The model file names no subsystems; reactions are grouped by the subsystem or pathway that their identifiers have in BiGG, VMH, KEGG or MetaCyc, so a group may be only a fragment of its pathway.

reaction | equation | compartment | EC | gene rule | PMID
beta-D-Glucose 1-phosphate 1,6-phosphomutase | beta-D-Glucose 1-phosphate ⇌ beta-D-Glucose 6-phosphate | cytosol | 5.4.2.6 | EMALNL_24950 | -
Maltodextrin glucosidase (maltotriose) | H2O + Amylotriose ⇌ D-Glucose + Maltose | cytosol | 2.4.1.8, 3.2.1.20 | EMALNL_01480 or EMALNL_01750 or EMALNL_09470 | -
Amylomaltase (maltotetraose) | Maltose + Maltotetraose ⇌ D-Glucose + Maltopentaose | cytosol | 2.4.1.25, 2.4.1.8, 3.2.1.20 | EMALNL_00020 | -
Amylomaltase (maltopentaose) | Maltose + Maltopentaose ⇌ D-Glucose + Maltohexaose | cytosol | 2.4.1.25, 2.4.1.8, 3.2.1.20 | EMALNL_00020 | -
Amylomaltase (maltotriose) | Maltose + Amylotriose ⇌ D-Glucose + Maltotetraose | cytosol | 2.4.1.25, 2.4.1.8, 3.2.1.20 | EMALNL_00020 | -
alpha,alpha-Trehalose-6-phosphate phosphoglucohydrolase | D-Glucose + D-glucose-6-phosphate → H2O + Trehalose 6-phosphate | cytosol | 3.2.1.122, 3.2.1.93 | - | -
Trehalose-6-phosphate phosphohydrolase | H2O + Trehalose 6-phosphate → Phosphate + TRHL | cytosol | 3.1.3.12 | EMALNL_01040 | -
maltose glucohydrolase | H2O + Maltose → 2 D-Glucose | cytosol | 3.2.1.20 | EMALNL_01520 or EMALNL_01640 or EMALNL_04765 or EMALNL_07530 or EMALNL_07820 or EMALNL_09435 or EMALNL_09495 or EMALNL_10605 or EMALNL_12810 or EMALNL_13980 or EMALNL_18775 or EMALNL_01480 or EMALNL_01750 or EMALNL_09470 | -
UDP-D-glucuronate carboxy-lyase (UDP-D-xylose-forming) | H+ + UDPglucuronate → CO2 + UDP-xylose | cytosol | 4.1.1.35 | EMALNL_16760 | -
cellobiose glucohydrolase | H2O + CELB → 2 D-Glucose | cytosol | 3.2.1.21, 3.2.1.74 | EMALNL_01100 or EMALNL_01240 or EMALNL_01245 or EMALNL_01250 or EMALNL_01620 or EMALNL_03640 or EMALNL_03645 or EMALNL_04255 or EMALNL_04310 or EMALNL_04665 or EMALNL_04700 or EMALNL_04730 or EMALNL_04770 or EMALNL_06055 or EMALNL_07345 or EMALNL_07350 or EMALNL_07435 or EMALNL_07515 or EMALNL_10850 or EMALNL_10885 or EMALNL_11965 or EMALNL_13690 or EMALNL_20585 or EMALNL_21675 or EMALNL_07345 | -

Genes: EMALNL_01520, EMALNL_01640, EMALNL_04765, EMALNL_07530, EMALNL_07820, EMALNL_09435, EMALNL_09495, EMALNL_10605, EMALNL_12810, EMALNL_13980, EMALNL_18775, EMALNL_01480, EMALNL_01750, EMALNL_09470, EMALNL_00020, EMALNL_01040, EMALNL_24950, EMALNL_16760, EMALNL_01100, EMALNL_01240, EMALNL_01245, EMALNL_01250, EMALNL_01620, EMALNL_03640, EMALNL_03645, EMALNL_04255, EMALNL_04310, EMALNL_04665, EMALNL_04700, EMALNL_04730, EMALNL_04770, EMALNL_06055, EMALNL_07345, EMALNL_07350, EMALNL_07435, EMALNL_07515, EMALNL_10850, EMALNL_10885, EMALNL_11965, EMALNL_13690, EMALNL_20585, EMALNL_21675

Subsystem: Starch and sucrose metabolism